One subsystem of Multi-compartment Sulcia-Clastoptera model (na423/symbiosis_Warburg), a genome-scale metabolic model of an organism or community that the file does not name: 7 reactions.

reaction | equation | compartment | EC | gene rule | PMID
CLA_FADRx2 | FAD + H+ + NADPH <=> FADH2 + NADP+ | clastoptera | 1.5.1.30 | - | -
CLA_FE3Ri | FADH2 + 2 Fe3+ => FAD + 2 Fe2+ + 2 H+ | clastoptera | - | - | -
CLA_FLVRx | H+ + NADH + Riboflavin => NAD+ + Reduced riboflavin | clastoptera | 1.5.1.30 | - | -
CLA_FLVR | H+ + NADPH + Riboflavin => NADP+ + Reduced riboflavin | clastoptera | 1.5.1.30 | - | -
CLA_RBFK | ATP + Riboflavin => ADP + FMN + H+ | clastoptera | 2.7.1.26 | - | -
CLA_FMNRx2 | FMN + H+ + NADPH => Reduced FMN + NADP+ | clastoptera | - | - | -
CLA_FMNAT | ATP + FMN + H+ => FAD + Diphosphate | clastoptera | 2.7.7.2 | - | -

Subsystem: Vitamin B2 (riboflavin) metabolism